A KEGG organism pathway
Organism: Dolichospermum sp. DL01 (Prokaryotes > Bacteria > Cyanobacteriota > Dolichospermum)
Derived from the reference map by orthology, which does not show that the pathway is active here.
Only part of this genome's gene assignments is listed here.

## Reaction sequence 1 (genes listed for only part of it)
1) D-Glucose 1-phosphate => dTDP-glucose. dTTP + D-Glucose 1-phosphate <=> Diphosphate + dTDP-glucose (R02328, EC 2.7.7.24). Catalysed by glucose-1-phosphate thymidylyltransferase: HEQ26_06510.
2) dTDP-glucose => dTDP-4-oxo-6-deoxy-D-glucose. dTDP-glucose <=> dTDP-4-oxo-6-deoxy-D-glucose + H2O (R06513, EC 4.2.1.46). Catalysed by dTDP-glucose 4,6-dehydratase: rfbB (HEQ26_14410).
3) dTDP-4-oxo-6-deoxy-D-glucose <=> dTDP-4-dehydro-beta-L-rhamnose (R06514, EC 5.1.3.13). Catalysed by dTDP-4-dehydrorhamnose 3,5-epimerase: rfbC (HEQ26_00160), rfbC (HEQ26_06500).
4) dTDP-4-dehydro-beta-L-rhamnose => dTDP-L-rhamnose. Reaction R02777.

## Further reactions
- D-Glucose 1-phosphate <=> CDP-glucose. CTP + D-Glucose 1-phosphate <=> Diphosphate + CDP-glucose (R00956, EC 2.7.7.33). Catalysed by glucose-1-phosphate cytidylyltransferase: rfbF (HEQ26_00130).
- UDP-N-acetyl-alpha-D-glucosamine <=> UDP-N-acetyl-D-mannosamine (R00420, EC 5.1.3.14). Catalysed by UDP-N-acetylglucosamine 2-epimerase (non-hydrolysing): wecB (HEQ26_16410).
- N-Acetyl-alpha-D-glucosamine 1-phosphate => UDP-N-acetyl-alpha-D-glucosamine. UTP + N-Acetyl-alpha-D-glucosamine 1-phosphate <=> Diphosphate + UDP-N-acetyl-alpha-D-glucosamine (R00416, EC 2.7.7.23). Catalysed by bifunctional UDP-N-acetylglucosamine pyrophosphorylase / glucosamine-1-phosphate N-acetyltransferase: glmU (HEQ26_03260).

The pathway described above: O-Antigen nucleotide sugar biosynthesis - Dolichospermum sp. DL01
KEGG pathway doc00541
Class: Metabolism > Glycan biosynthesis and metabolism

## Modules complete in this genome
- dTDP-L-Rha biosynthesis, Glc-1P => dTDP-L-Rha (M00793)
